One subsystem of KBase model GCF_000017865.1, a genome-scale metabolic model of Pseudothermotoga lettingae TMO: 3 reactions and 6 genes.
The model file names no subsystems; reactions are grouped by the subsystem or pathway that their identifiers have in BiGG, VMH, KEGG or MetaCyc, so a group may be only a fragment of its pathway.

1. ATP:D-fructose-6-phosphate 1-phosphotransferase, EC 2.7.1.11
   ATP + D-fructose-6-phosphate ⇌ ADP + H+ + D-fructose-1,6-bisphosphate  (cytosol)
   Genes: TLET_RS02220 and TLET_RS10015 and TLET_RS10090

2. D-Fructose-1,6-bisphosphate 1-phosphohydrolase, EC 3.1.3.11
   H2O + D-fructose-1,6-bisphosphate → Phosphate + D-fructose-6-phosphate  (cytosol)
   Genes: TLET_RS03890

3. D-fructose-1,6-bisphosphate D-glyceraldehyde-3-phosphate-lyase (glycerone-phosphate-forming), EC 4.1.2.13
   D-fructose-1,6-bisphosphate ⇌ Glycerone-phosphate + Glyceraldehyde3-phosphate  (cytosol)
   Genes: TLET_RS09725 and TLET_RS08790

Genes: TLET_RS02220, TLET_RS10015, TLET_RS10090, TLET_RS03890, TLET_RS09725, TLET_RS08790

Subsystem: Methane metabolism